MegaModel for ASV00074;seqs=453649;samples=728 from 1 members (ModelSEED/MicrobiomeNotebooks): Glycine, serine, alanine, and threonine metabolism
Organism: Lachnospiraceae bacterium 5_1_63FAA
5 reactions and 8 genes.
The model file names no subsystems; reactions are grouped by the subsystem or pathway that their identifiers have in BiGG, VMH, KEGG or MetaCyc, so a group may be only a fragment of its pathway.

1. aspartate kinase, irreversible (ASPKi)
   L-aspartate + ATP → 4-Phospho-L-aspartate + ADP  (cytosol)
   Genes: 658089.3.1435.peg or 658089.3.359.peg

2. glycine hydroxymethyltransferase (GHMT2)
   L-serine + 5,6,7,8-Tetrahydrofolate → 5,10-Methylenetetrahydrofolate + Glycine + H2O  (cytosol)
   Genes: 658089.3.1434.peg

3. homoserine dehydrogenase (NADH) (HSDx), EC 1.1.1.3
   L-homoserine + NAD+ ⇌ L-Aspartate 4-semialdehyde + H+ + NADH  (cytosol)
   Genes: 658089.3.2134.peg

4. 3-Phospho-D-glycerateNAD+ 2-oxidoreductase (PGCDr), EC 1.1.1.95
   3-Phospho-D-glycerate + NAD+ ⇌ 3-phosphonatooxypyruvate(3-) + H+ + NADH  (cytosol)
   Genes: 658089.3.23.peg or 658089.3.2387.peg or 658089.3.371.peg

5. Threonine aldolase (THRAi)
   L-threonine → Acetaldehyde + Glycine  (cytosol)
   Genes: 658089.3.2810.peg